Phenylalanine, tyrosine and tryptophan biosynthesis in an organism or community that the file does not name
Subsystem of P3_C5 (Mvgnu/glyclact), a genome-scale metabolic model of an organism or community that the file does not name. It holds 4 reactions and 4 genes.
The model file names no subsystems; reactions are grouped by the subsystem or pathway that their identifiers have in BiGG, VMH, KEGG or MetaCyc, so a group may be only a fragment of its pathway.

reaction | equation | compartment | EC | gene rule | PMID
ANS2: Anthranilate synthase 2 | Chorismate + Ammonium → Anthranilate + H2O + H+ + Pyruvate | cytosol | 4.1.3.27 | BDJHCADA_01931 or BDJHCADA_05820 | -
C4HP | 3-(4-Hydroxyphenyl)pyruvate + H+ ⇌ 4-Hydroxyphenylacetaldehyde + CO2 | cytosol | - | BDJHCADA_02830 | -
O2XOADOX | 2 Oxoadipate + CoA + 5 H+ + NAD+ ⇌ CO2 + Glutaryl-CoA + NADH | cytosol | - | BDJHCADA_04597 | -
SKDH_1 | 3-Dehydroshikimate + H+ + NADH → NAD+ + Shikimate | cytosol | - | - | -